# Porphyrin metabolism - Porphyrobacter sp. YT40
KEGG pathway pot00860
Organism: Porphyrobacter sp. YT40 (Prokaryotes > Bacteria > Alphaproteobacteria > Porphyrobacter)
The steps and any description are KEGG's general ones. This genome's genes are matched to them by orthology.
Class: Metabolism > Metabolism of cofactors and vitamins

Heme biosynthesis, plants and bacteria, glutamate => heme (module M00121, partly present):
(1) L-Glutamate => L-Glutamyl-tRNA(Glu). tRNA(Glu) + L-Glutamate + ATP <=> L-Glutamyl-tRNA(Glu) + Diphosphate + AMP (R05578, EC 6.1.1.17). Catalysed by glutamyl-tRNA synthetase: E2E27_04435, E2E27_11010.
(2) L-Glutamyl-tRNA(Glu) => (S)-4-Amino-5-oxopentanoate. Reaction R04109. No gene is listed for this step.
(3) (S)-4-Amino-5-oxopentanoate => 5-Aminolevulinate. Reaction R02272. No gene is listed for this step.
(4) 5-Aminolevulinate => Porphobilinogen. 2 5-Aminolevulinate <=> Porphobilinogen + 2 H2O (R00036, EC 4.2.1.24). Catalysed by porphobilinogen synthase: hemB (E2E27_03335).
(5) Porphobilinogen => Hydroxymethylbilane. 4 Porphobilinogen + H2O <=> Hydroxymethylbilane + 4 Ammonia (R00084, EC 2.5.1.61). Catalysed by hydroxymethylbilane synthase: hemC (E2E27_08440).
(6) Hydroxymethylbilane => Uroporphyrinogen III. Hydroxymethylbilane <=> Uroporphyrinogen III + H2O (R03165, EC 4.2.1.75). Catalysed by uroporphyrinogen-III synthase: E2E27_08445.
(7) Uroporphyrinogen III => Coproporphyrinogen III. Uroporphyrinogen III <=> Coproporphyrinogen III + 4 CO2 (R03197, EC 4.1.1.37). Catalysed by uroporphyrinogen decarboxylase: E2E27_03190.
(8) Coproporphyrinogen III => Protoporphyrinogen IX. Coproporphyrinogen III + Oxygen <=> Protoporphyrinogen IX + 2 CO2 + 2 H2O (R03220, EC 1.3.3.3). Catalysed by coproporphyrinogen III oxidase: hemF (E2E27_16510). Alternatively: Coproporphyrinogen III + 2 S-Adenosyl-L-methionine <=> Protoporphyrinogen IX + 2 CO2 + 2 L-Methionine + 2 5'-Deoxyadenosine (R06895, EC 1.3.98.3). Catalysed by oxygen-independent coproporphyrinogen III oxidase: hemN (E2E27_16030).
(9) Protoporphyrinogen IX => Protoporphyrin. Protoporphyrinogen IX + 3 Acceptor <=> Protoporphyrin + 3 Reduced acceptor (R12605, EC 1.3.99.-). Catalysed by protoporphyrinogen IX oxidase: E2E27_03195.
(10) Protoporphyrin => Heme. Protoporphyrin + Fe2+ <=> Heme + 2 H+ (R00310, EC 4.98.1.1). Catalysed by protoporphyrin/coproporphyrin ferrochelatase: E2E27_00255.

Siroheme biosynthesis, glutamyl-tRNA => siroheme (module M00846, partly present):
(1) L-Glutamyl-tRNA(Glu) => (S)-4-Amino-5-oxopentanoate. Reaction R04109. No gene is listed for this step.
(2) (S)-4-Amino-5-oxopentanoate => 5-Aminolevulinate. Reaction R02272. No gene is listed for this step.
(3) 5-Aminolevulinate => Porphobilinogen. Reaction R00036 (hemB), as in step 4 of module M00121.
(4) Porphobilinogen => Hydroxymethylbilane. Reaction R00084 (hemC), as in step 5 of module M00121.
(5) Hydroxymethylbilane => Uroporphyrinogen III. Reaction R03165 (E2E27_08445), as in step 6 of module M00121.
(6) Uroporphyrinogen III => Precorrin 2. 2 S-Adenosyl-L-methionine + Uroporphyrinogen III <=> 2 S-Adenosyl-L-homocysteine + Precorrin 2 (R03194, EC 2.1.1.107). Catalysed by uroporphyrin-III C-methyltransferase / precorrin-2 dehydrogenase / sirohydrochlorin ferrochelatase: E2E27_15160; uroporphyrin-III C-methyltransferase: cobA (E2E27_15450).
(7) Precorrin 2 => Sirohydrochlorin. Precorrin 2 + NAD+ <=> Sirohydrochlorin + NADH + H+ (R03947, EC 1.3.1.76). Catalysed by uroporphyrin-III C-methyltransferase / precorrin-2 dehydrogenase / sirohydrochlorin ferrochelatase: E2E27_15160.
(8) Sirohydrochlorin => Siroheme. Siroheme + 2 H+ <=> Fe2+ + Sirohydrochlorin (R02864, EC 4.99.1.4). Catalysed by uroporphyrin-III C-methyltransferase / precorrin-2 dehydrogenase / sirohydrochlorin ferrochelatase: E2E27_15160.

Further reactions:
* Hydrogenobyrinate a,c diamide => Cob(II)yrinate a,c diamide. Hydrogenobyrinate a,c diamide + Cobalt ion + ATP + H2O <=> Cob(II)yrinate a,c diamide + Orthophosphate + ADP + H+ (R05227, EC 6.6.1.2). Catalysed by cobaltochelatase CobS: cobS (E2E27_14575); cobaltochelatase CobT: cobT (E2E27_08885).
* Cob(II)yrinate a,c diamide => Adenosyl cobyrinate a,c diamide. 2 ATP + 2 Cob(II)yrinate a,c diamide + [Reduced NADPH---hemoprotein reductase] <=> 2 Triphosphate + 2 Adenosyl cobyrinate a,c diamide + [Oxidized NADPH---hemoprotein reductase] (R12184, EC 2.5.1.17). Catalysed by cob(I)alamin adenosyltransferase: E2E27_02445.
* Coproporphyrin III => Fe-coproporphyrin III. Fe-coproporphyrin III + 2 H+ <=> Coproporphyrin III + Fe2+ (R11329, EC 4.99.1.9). Catalysed by protoporphyrin/coproporphyrin ferrochelatase: E2E27_00255.
* Glycine => 5-Aminolevulinate. Succinyl-CoA + Glycine <=> 5-Aminolevulinate + CoA + CO2 (R00830, EC 2.3.1.37). Catalysed by 5-aminolevulinate synthase: hemA (E2E27_07200), hemA (E2E27_13325).
* Cob(I)yrinate a,c diamide => Adenosyl cobyrinate a,c diamide. Cob(I)yrinate a,c diamide + ATP <=> Adenosyl cobyrinate a,c diamide + Triphosphate (R05220, EC 2.5.1.17). Catalysed by cob(I)alamin adenosyltransferase: E2E27_02445.
* Uroporphyrinogen I => Coproporphyrinogen I. Uroporphyrinogen I <=> Coproporphyrinogen I + 4 CO2 (R04972, EC 4.1.1.37). Catalysed by uroporphyrinogen decarboxylase: E2E27_03190.
* Protoporphyrin => Magnesium protoporphyrin. ATP + Protoporphyrin + Magnesium cation + H2O <=> ADP + Orthophosphate + Magnesium protoporphyrin + 2 H+ (R03877, EC 6.6.1.1). Catalysed by magnesium chelatase subunit H: E2E27_07250; magnesium chelatase subunit D: E2E27_07530; magnesium chelatase subunit I: bchI (E2E27_07535).
* Magnesium protoporphyrin => Magnesium protoporphyrin monomethyl ester. S-Adenosyl-L-methionine + Magnesium protoporphyrin <=> S-Adenosyl-L-homocysteine + Magnesium protoporphyrin monomethyl ester (R04237, EC 2.1.1.11). Catalysed by magnesium-protoporphyrin O-methyltransferase: E2E27_07240.
* Magnesium protoporphyrin monomethyl ester => 13(1)-Hydroxy-magnesium-protoporphyrin IX 13-monomethyl ester. Magnesium protoporphyrin monomethyl ester + NADPH + H+ + Oxygen <=> 13(1)-Hydroxy-magnesium-protoporphyrin IX 13-monomethyl ester + NADP+ + H2O (R06265, EC 1.14.13.81). Catalysed by magnesium-protoporphyrin IX monomethyl ester (oxidative) cyclase: acsF (E2E27_07210).
* 13(1)-Hydroxy-magnesium-protoporphyrin IX 13-monomethyl ester => 13(1)-Oxo-magnesium-protoporphyrin IX 13-monomethyl ester. 13(1)-Hydroxy-magnesium-protoporphyrin IX 13-monomethyl ester + NADPH + H+ + Oxygen <=> 13(1)-Oxo-magnesium-protoporphyrin IX 13-monomethyl ester + NADP+ + 2 H2O (R06266, EC 1.14.13.81). Catalysed by magnesium-protoporphyrin IX monomethyl ester (oxidative) cyclase: acsF.
* 13(1)-Oxo-magnesium-protoporphyrin IX 13-monomethyl ester => Divinylprotochlorophyllide. 13(1)-Oxo-magnesium-protoporphyrin IX 13-monomethyl ester + NADPH + H+ + Oxygen <=> Divinylprotochlorophyllide + NADP+ + 2 H2O (R06267, EC 1.14.13.81). Catalysed by magnesium-protoporphyrin IX monomethyl ester (oxidative) cyclase: acsF.
* Divinylprotochlorophyllide => Protochlorophyllide. Divinylprotochlorophyllide + 2 H+ <=> Protochlorophyllide (R06271). Catalysed by divinyl protochlorophyllide a 8-vinyl-reductase: bchJ (E2E27_01120).
* Chlorophyllide => Chlorophyll a. Chlorophyllide + Phytyl diphosphate <=> Chlorophyll a + Diphosphate (R06284, EC 2.5.1.62). Catalysed by chlorophyll/bacteriochlorophyll a synthase: chlG (E2E27_07280).
* Chlorophyllide => 3-Vinylbacteriochlorophyllide a. Chlorophyllide + 2 Reduced ferredoxin + ATP + H2O + 2 H+ <=> 3-Vinylbacteriochlorophyllide a + 2 Oxidized ferredoxin + ADP + Orthophosphate (R09053, EC 1.3.7.15). Catalysed by 3,8-divinyl chlorophyllide a/chlorophyllide a reductase subunit X: E2E27_07335; 3,8-divinyl chlorophyllide a/chlorophyllide a reductase subunit Y: bchY (E2E27_07330); 3,8-divinyl chlorophyllide a/chlorophyllide a reductase subunit Z: bchZ (E2E27_07325).
* 3-Vinylbacteriochlorophyllide a => 3-Hydroxyethylbacteriochlorophyllide a. 3-Vinylbacteriochlorophyllide a + H2O <=> 3-Hydroxyethylbacteriochlorophyllide a (R09054, EC 4.2.1.165). Catalysed by 3-vinyl bacteriochlorophyllide hydratase: bchF (E2E27_07265).
* 3-Hydroxyethylbacteriochlorophyllide a => Bacteriochlorophyllide a. 3-Hydroxyethylbacteriochlorophyllide a + NAD+ <=> Bacteriochlorophyllide a + NADH + H+ (R09055, EC 1.1.1.396). Catalysed by bacteriochlorophyllide a dehydrogenase: bchC (E2E27_07340).
* Bacteriochlorophyllide b => Geranylgeranyl bacteriochlorophyllide b. Bacteriochlorophyllide b + Geranylgeranyl diphosphate <=> Geranylgeranyl bacteriochlorophyllide b + Diphosphate (R11517, EC 2.5.1.133). Catalysed by chlorophyll/bacteriochlorophyll a synthase: chlG.
* Geranylgeranyl bacteriochlorophyllide b => Bacteriochlorophyll b. Geranylgeranyl bacteriochlorophyllide b + 3 NADPH + 3 H+ <=> Bacteriochlorophyll b + 3 NADP+ (R11518, EC 1.3.1.111). Catalysed by geranylgeranyl diphosphate/geranylgeranyl-bacteriochlorophyllide a reductase: E2E27_07290.
* Bacteriochlorophyllide a => Geranylgeranyl bacteriochlorophyllide a. Geranylgeranyl diphosphate + Bacteriochlorophyllide a <=> Geranylgeranyl bacteriochlorophyllide a + Diphosphate (R11514, EC 2.5.1.133). Catalysed by chlorophyll/bacteriochlorophyll a synthase: chlG.
* Geranylgeranyl bacteriochlorophyllide a => Bacteriochlorophyll a. Bacteriochlorophyll a + 3 NADP+ <=> Geranylgeranyl bacteriochlorophyllide a + 3 NADPH + 3 H+ (R11226, EC 1.3.1.111). Catalysed by geranylgeranyl diphosphate/geranylgeranyl-bacteriochlorophyllide a reductase: E2E27_07290.
* Chlorophyllide => 3-Hydroxyethylchlorophyllide a. Chlorophyllide + H2O <=> 3-Hydroxyethylchlorophyllide a (R09059, EC 4.2.1.165). Catalysed by 3-vinyl bacteriochlorophyllide hydratase: bchF.
* 3-Hydroxyethylchlorophyllide a => 3-Hydroxyethylbacteriochlorophyllide a. 3-Hydroxyethylchlorophyllide a + 2 Reduced ferredoxin + ATP + H2O + 2 H+ <=> 3-Hydroxyethylbacteriochlorophyllide a + 2 Oxidized ferredoxin + ADP + Orthophosphate (R09060, EC 1.3.7.15). Catalysed by 3,8-divinyl chlorophyllide a/chlorophyllide a reductase subunit X: E2E27_07335; 3,8-divinyl chlorophyllide a/chlorophyllide a reductase subunit Y: bchY; 3,8-divinyl chlorophyllide a/chlorophyllide a reductase subunit Z: bchZ.
* Chlorophyllide b => Chlorophyll b. Chlorophyllide b + Phytyl diphosphate <=> Chlorophyll b + Diphosphate (R09067, EC 2.5.1.62). Catalysed by chlorophyll/bacteriochlorophyll a synthase: chlG.
* Protochlorophyllide => Chlorophyllide. Chlorophyllide + Oxidized ferredoxin + 2 ADP + 2 Orthophosphate <=> Protochlorophyllide + Reduced ferredoxin + 2 ATP + 2 H2O (R06282, EC 1.3.7.7). Catalysed by light-independent protochlorophyllide reductase subunit L: E2E27_07245; light-independent protochlorophyllide reductase subunit N: E2E27_07260; light-independent protochlorophyllide reductase subunit B: E2E27_07255.
* Divinyl chlorophyllide a => Chlorophyllide. Divinyl chlorophyllide a + NADPH + H+ <=> Chlorophyllide + NADP+ (R06272, EC 1.3.1.75). Catalysed by divinyl chlorophyllide a 8-vinyl-reductase: E2E27_06060.
* Divinylprotochlorophyllide => Protochlorophyllide. Divinylprotochlorophyllide + NADPH + H+ <=> Protochlorophyllide + NADP+ (R06896, EC 1.3.1.75). Catalysed by divinyl chlorophyllide a 8-vinyl-reductase: E2E27_06060.
* 13(1)-Oxo-magnesium-protoporphyrin IX 13-monomethyl ester => Divinylprotochlorophyllide. 13(1)-Oxo-magnesium-protoporphyrin IX 13-monomethyl ester + S-Adenosyl-L-methionine <=> Divinylprotochlorophyllide + 5'-Deoxyadenosine + L-Methionine (R06270, EC 1.21.98.3). Catalysed by anaerobic magnesium-protoporphyrin IX monomethyl ester cyclase: bchE (E2E27_00525), bchE (E2E27_01125).
* 13(1)-Hydroxy-magnesium-protoporphyrin IX 13-monomethyl ester => 13(1)-Oxo-magnesium-protoporphyrin IX 13-monomethyl ester. 13(1)-Hydroxy-magnesium-protoporphyrin IX 13-monomethyl ester + S-Adenosyl-L-methionine <=> 13(1)-Oxo-magnesium-protoporphyrin IX 13-monomethyl ester + 5'-Deoxyadenosine + L-Methionine (R06269, EC 1.21.98.3). Catalysed by anaerobic magnesium-protoporphyrin IX monomethyl ester cyclase: bchE.
* Magnesium protoporphyrin monomethyl ester => 13(1)-Hydroxy-magnesium-protoporphyrin IX 13-monomethyl ester. Magnesium protoporphyrin monomethyl ester + S-Adenosyl-L-methionine + H2O <=> 13(1)-Hydroxy-magnesium-protoporphyrin IX 13-monomethyl ester + 5'-Deoxyadenosine + L-Methionine (R06268, EC 1.21.98.3). Catalysed by anaerobic magnesium-protoporphyrin IX monomethyl ester cyclase: bchE.
* Fe2+ => Fe3+. Oxygen + 4 Fe2+ + 4 H+ <=> 4 Fe3+ + 2 H2O (R00078, EC 1.16.3.1). Catalysed by bacterioferritin: bfr (E2E27_06810).
* Heme => Heme O. Heme + H2O + trans,trans-Farnesyl diphosphate <=> Heme O + Diphosphate (R07411, EC 2.5.1.141). Catalysed by heme o synthase: E2E27_14500.
* Heme O => Heme A. Heme O + H2O + 2 Acceptor <=> Heme A + 2 Reduced acceptor (R07412, EC 1.17.99.9). Catalysed by heme a synthase: E2E27_03035.
* Cob(I)alamin => Cobamide coenzyme. ATP + Cob(I)alamin <=> Triphosphate + Cobamide coenzyme (R01492, EC 2.5.1.17). Catalysed by cob(I)alamin adenosyltransferase: E2E27_02445.
* Cobinamide => Adenosyl cobinamide. ATP + Cobinamide <=> Triphosphate + Adenosyl cobinamide (R07268, EC 2.5.1.17). Catalysed by cob(I)alamin adenosyltransferase: E2E27_02445.
